Polyketide sugar unit biosynthesis in Lactobacillus rhamnosus ATCC 8530
Subsystem of Path2Models BMID000000142550, a genome-scale metabolic model of Lactobacillus rhamnosus ATCC 8530. It holds 1 reaction and 1 gene.
The model assigns no subsystems; reactions are grouped by the KEGG pathway of their KEGG reaction, so a group may be only a fragment of its pathway. Arrows are two-way because the pipeline did not curate directions.

1. dTDP-4-dehydro-6-deoxy-D-glucose 3,5-epimerase (MNXR20325_i), EC 5.1.3.13
   dTDP-4-dehydro-6-deoxy-L-mannose(2-) <-> dTDP-4-dehydro-6-deoxy-alpha-D-glucose  (intracellular)
   Genes: LRHK_104